KBase model GCF_000015405.1: Biotin metabolism
Organism: Mycobacterium sp. KMS
4 reactions and 4 genes.
The model file names no subsystems; reactions are grouped by the subsystem or pathway that their identifiers have in BiGG, VMH, KEGG or MetaCyc, so a group may be only a fragment of its pathway.

1. Biotin sulfoxide reductase
   NADPH + H+ + d-biotin d-sulfoxide <=> H2O + NADP + BIOT  (cytosol)
   Genes: MKMS_RS10985

2. 6-Carboxyhexanoyl-CoA:L-alanine C-carboxyhexanoyltransferase (decarboxylating), EC 2.3.1.47
   L-Alanine + H+ + Pimeloyl-CoA => CoA + CO2 + 8-Amino-7-oxononanoate  (cytosol)
   Genes: MKMS_RS15645
   KEGG R03210

3. S-Adenosyl-L-methionine:8-amino-7-oxononanoate aminotransferase, EC 2.6.1.62
   S-Adenosyl-L-methionine + 8-Amino-7-oxononanoate <=> 7-8-Diaminononanoate + S-Adenosyl-4-methylthio-2-oxobutanoate  (cytosol)
   Genes: MKMS_RS15650
   KEGG R03231

4. 7,8-Diaminononanoate:carbon-dioxide cyclo-ligase, EC 6.3.3.3
   ATP + CO2 + 7-8-Diaminononanoate => ADP + Phosphate + 3 H+ + Dethiobiotin  (cytosol)
   Genes: MKMS_RS15640
   KEGG R03182

Genes: MKMS_RS15650, MKMS_RS15640, MKMS_RS10985, MKMS_RS15645